bin3.mdl (vicru93/Community-scale-metabolic-modelling-in-AD): Terpenoid backbone biosynthesis
Organism: an organism or community that the file does not name
10 reactions and 6 genes.
The model file names no subsystems; reactions are grouped by the subsystem or pathway that their identifiers have in BiGG, VMH, KEGG or MetaCyc, so a group may be only a fragment of its pathway.

reaction | equation | compartment | EC | gene rule | PMID
rxn03958_c0: 1-Deoxy-D-xylulose-5-phosphate isomeroreductase | NADP + 2-C-methyl-D-erythritol4-phosphate <-> NADPH + H+ + 1-deoxy-D-xylulose5-phosphate | cytosol | 1.1.1.267 | bin3.fa_assembly.RAST.CDS.963_mRNA and bin3.fa_assembly.RAST.CDS.1087_mRNA and bin3.fa_assembly.RAST.CDS.963 and bin3.fa_assembly.RAST.CDS.1087 | -
rxn03908_c0: ATP:4-(Cytidine 5'-diphospho)-2-C-methyl-D-erythritol 2-phosphotransferase | ATP + 4--cytidine5-diphospho-2-C-methyl-D-erythritol -> ADP + H+ + 2-phospho-4--cytidine5-diphospho-2-C-methyl-D-erythritol | cytosol | 2.7.1.148 | bin3.fa_assembly.RAST.CDS.1342_mRNA and bin3.fa_assembly.RAST.CDS.1342 | -
rxn01501_c0: (R)-Mevalonate:NADP+ oxidoreductase (CoA acylating) | 2 NADPH + 2 H+ + HMG-CoA -> Mevalonic acid + 2 NADP + CoA | cytosol | 1.1.1.34 | - | -
rxn01607_c0: ATP:(R)-mevalonate 5-phosphotransferase | ATP + Mevalonic acid -> 5-phosphomevalonate + ADP + H+ | cytosol | 2.7.1.36 | - | -
rxn02322_c0: ATP:(R)-5-phosphomevalonate phosphotransferase | ATP + H+ + 5-phosphomevalonate -> ADP + 5-diphosphomevalonate | cytosol | 2.7.4.2 | - | -
rxn00829_c0: ATP:(R)-5-diphosphomevalonate carboxy-lyase (adding ATP; isopentenyl-diphosphate-forming) | 5-diphosphomevalonate + ATP -> ADP + Phosphate + CO2 + Isopentenyldiphosphate | cytosol | 4.1.1.33 | - | -
rxn00830_c0: Isopentenyl-diphosphate delta3-delta2-isomerase | Isopentenyldiphosphate -> DMAPP | cytosol | 5.3.3.2 | - | -
rxn01213_c0: Dimethylallyl-diphosphate:isopentenyl-diphosphate | Isopentenyldiphosphate + DMAPP -> Geranyldiphosphate + PPi + H+ | cytosol | 2.5.1.1 | - | -
rxn01466_c0: Geranyl-diphosphate:isopentenyl-diphosphate geranyltrans-transferase | Isopentenyldiphosphate + Geranyldiphosphate -> PPi + H+ + Farnesyldiphosphate | cytosol | 2.5.1.10 | - | -
rxn13477_c0: (2E,6E)-farnesyl-diphosphate:isopentenyl-diphosphate farnesyltranstransferase (adding 3 isopentenyl units) | 3 Isopentenyldiphosphate + Farnesyldiphosphate -> 3 PPi + 3 H+ + all-trans-Hexaprenyl diphosphate | cytosol | 2.5.1.83 | - | -

Genes: bin3.fa_assembly.RAST.CDS.963_mRNA, bin3.fa_assembly.RAST.CDS.1087_mRNA, bin3.fa_assembly.RAST.CDS.963, bin3.fa_assembly.RAST.CDS.1087, bin3.fa_assembly.RAST.CDS.1342_mRNA, bin3.fa_assembly.RAST.CDS.1342